EMBL GEMs Lactobacillus brevis ATCC 367: Starch and sucrose metabolism
Organism: Lactobacillus brevis ATCC 367
4 reactions and 4 genes.
The model file names no subsystems; reactions are grouped by the subsystem or pathway that their identifiers have in BiGG, VMH, KEGG or MetaCyc, so a group may be only a fragment of its pathway.

reaction | equation | compartment | EC | gene rule | PMID
BGLA: Beta-glucosidase | H2O + Cellobiose → 2 D-Glucose | cytosol | 3.2.1.74 | WP_011668640.1 | -
BGLK: Beta-glucoside kinase | ATP + H2O + Cellobiose → ADP + D-Glucose 6-phosphate + D-Glucose + H+ | cytosol | - | WP_011667250.1 | -
MALT: Alpha glucosidase | H2O + Maltose → 2 D-Glucose | cytosol | 3.2.1.20 | WP_011668752.1 | -
MPL: Maltose phosphorylase | Maltose + Phosphate → D-Glucose + Beta D Glucose 1 phosphate | cytosol | 2.4.1.8 | WP_011667151.1 | -

Genes: WP_011668640.1, WP_011667250.1, WP_011668752.1, WP_011667151.1